Alanine and aspartate metabolism in Bacteroides caccae ATCC 43185
Subsystem of AGORA 1.03 Bacteroides caccae ATCC 43185, a genome-scale metabolic model of Bacteroides caccae ATCC 43185. It holds 9 reactions and 18 genes.

- L-alanine <-> D-alanine in the cytosol. Alanine Racemase (EC 5.1.1.1), encoded by 411901.7.peg.1623.
- 2 D-alanine + ATP -> ADP + D-Alanyl-D-alanine + H+ + phosphate in the cytosol. D-alanine--D-alanine ligase (EC 6.3.2.4), encoded by 411901.7.peg.3058.
- N(omega)-(L-Arginino)succinate <-> L-argininium(1+) + Fumarate in the cytosol. Argininosuccinate Lyase (EC 4.3.2.1), encoded by 411901.7.peg.3078 or 411901.7.peg.3176.
- L-aspartate(1-) + ATP + L-citrulline <-> AMP + N(omega)-(L-Arginino)succinate + H+ + Diphosphate in the cytosol. argininosuccinate synthase, reversible, encoded by 411901.7.peg.3102.
- L-aspartate(1-) + ATP + L-glutamine + H2O -> AMP + L-asparagine + L-glutamate(1-) + H+ + Diphosphate in the cytosol. Asparagine Synthase (Glutamine-Hydrolysing) (EC 6.3.5.4), encoded by 411901.7.peg.412.
- L-asparagine + H2O -> L-aspartate(1-) + Ammonium in the cytosol. L-Asparagine Amidohydrolase / Cyanoamino Acid Metabolism / Nitrogen Metabolism Ec:3.5.1.1 Ec:3.5.1.38, encoded by 411901.7.peg.1530 or 411901.7.peg.158 or 411901.7.peg.390.
- L-aspartate(1-) + ATP + Ammonium -> AMP + L-asparagine + H+ + Diphosphate in the cytosol. asparagine synthetase (EC 6.3.1.1, 6.3.5.4), encoded by 411901.7.peg.2872.
- L-aspartate(1-) -> Fumarate + Ammonium in the cytosol. L-aspartase (EC 4.3.1.1), encoded by 411901.7.peg.1531 or 411901.7.peg.160 or 411901.7.peg.2358 or 411901.7.peg.3462.
- 2-Oxoglutarate + L-aspartate(1-) <-> L-glutamate(1-) + Oxaloacetate in the cytosol. Aspartate Transaminase (EC 2.6.1.1), encoded by 411901.7.peg.1501 or 411901.7.peg.2243 or 411901.7.peg.2472 or 411901.7.peg.899.

Genes: 411901.7.peg.3058, 411901.7.peg.1623, 411901.7.peg.3078, 411901.7.peg.3176, 411901.7.peg.3102, 411901.7.peg.412, 411901.7.peg.2872, 411901.7.peg.1531, 411901.7.peg.160, 411901.7.peg.2358, 411901.7.peg.3462, 411901.7.peg.1501, 411901.7.peg.2243, 411901.7.peg.2472, 411901.7.peg.899, 411901.7.peg.1530, 411901.7.peg.158, 411901.7.peg.390